One subsystem of AGORA2 Clostridioides difficile 630, a genome-scale metabolic model of Clostridioides difficile 630, version 2.01: 4 reactions and 5 genes.

reaction | equation | compartment | EC | gene rule | PMID
Coproporphyrinogen Oxidase (O2 Required) | Coproporphyrinogen III + 2 H+ + O2 => 2 CO2 + 2 H2O + Protoporphyrinogen IX | cytosol | 1.3.3.3 | CDIF630_RS13635 | -
Porphobilinogen Synthase | 2 5-Amino-4-oxopentanoate => 2 H2O + H+ + Porphobilinogen | cytosol | 4.2.1.24 | CDIF630_RS18715 or hemB | -
Hydroxymethylbilane Synthase | H2O + 4 Porphobilinogen => Hydroxymethylbilane + 4 Ammonium | cytosol | 2.5.1.61, 4.3.1.8 | CDIF630_RS18725 | -
Uroporphyrinogen-Iii Synthase | Hydroxymethylbilane => H2O + Uroporphyrinogen III | cytosol | 4.2.1.75 | CDIF630_RS18720 | -

Genes: CDIF630_RS13635, CDIF630_RS18725, CDIF630_RS18715, hemB, CDIF630_RS18720

Subsystem: Heme synthesis